GFM_MEintmetabat3119_SEED_model (celawson87/reverseEcology): Reactions with no subsystem (part 2 of 2)
Organism: an organism or community that the file does not name
162 reactions and 103 genes.

77. anteisopentadecanoyl-CDPdiacylglycerol:sn-glycerol-3-phosphate 3-phosphatidyltransferase, EC 2.7.8.5
   Glycerol-3-phosphate + CDP-1,2-dianteisopentadecanoylglycerol ⇌ Dianteisopentadecanoylphosphatidylglycerophosphate + CMP  (cytosol_0)
   Genes: kb|g.236114.CDS.337 or kb|g.236114.CDS.880 or kb|g.236114.CDS.202 or kb|g.236114.CDS.502

78. D-Mannose-6-phosphate ketol-isomerase, EC 5.3.1.8
   D-mannose-6-phosphate ⇌ D-fructose-6-phosphate  (cytosol_0)
   Genes: kb|g.236114.CDS.52 or kb|g.236114.CDS.207

79. D-Glucose-6-phosphate ketol-isomerase, EC 5.3.1.9
   D-glucose-6-phosphate ⇌ D-fructose-6-phosphate  (cytosol_0)
   Genes: kb|g.236114.CDS.631

80. Phosphatidylglycerol synthase (n-C18:1), EC 2.7.8.5
   CDP-1,2-dioctadec-11-enoylglycerol + Glycerol-3-phosphate ⇌ Phosphatidylglycerophosphate dioctadec-11-enoyl + CMP  (cytosol_0)
   Genes: kb|g.236114.CDS.337 or kb|g.236114.CDS.880 or kb|g.236114.CDS.202 or kb|g.236114.CDS.502

81. 2-Acetolactate methylmutase, EC 5.4.99.3
   ALCTT ⇌ 2-Oxo-3-hydroxyisovalerate  (cytosol_0)
   Genes: kb|g.236114.CDS.764

82. palmitoyl-1-acylglycerol-3-phosphate O-acyltransferase, EC 2.3.1.51
   Palmitoyl-CoA + 1-hexadecanoyl-sn-glycerol 3-phosphate → 1,2-dihexadecanoyl-sn-glycerol 3-phosphate + CoA  (cytosol_0)
   Genes: kb|g.236114.CDS.167 or kb|g.236114.CDS.472

83. isohexadecanoyl-lipoteichoic acid synthesis (n=24), linked, N-acetylglucosamine substituted, EC 2.7.8.-
   Isohexadecanoyllipoteichoic acid (n=24), linked, unsubstituted + 24 UDP-N-acetylglucosamine ⇌ 24 UDP + Isohexadecanoyllipoteichoic acid (n=24), linked, N-acetyl-D-glucosamine  (cytosol_0)
   Genes: kb|g.236114.CDS.640

84. stearoyl-lipoteichoic acid synthesis (n=24), linked, N-acetylglucosamine substituted, EC 2.7.8.-
   Stearoyllipoteichoic acid (n=24), linked, unsubstituted + 24 UDP-N-acetylglucosamine ⇌ 24 UDP + Stearoyllipoteichoic acid (n=24), linked, N-acetyl-D-glucosamine  (cytosol_0)
   Genes: kb|g.236114.CDS.640

85. 7-methyl-trans-oct-2-enoyl-ACP:NAD+ oxidoreductase (A-specific), EC 1.3.1.0
   7-methyl-trans-oct-2-enoyl-ACP + H+ + NADH → NAD + 7-methyl-octanoyl-ACP  (cytosol_0)
   Genes: kb|g.236114.CDS.393

86. 7-methyl-octanoyl-ACP:malonyl-[acyl-carrier-protein] C-acyltransferase (decarboxylating), EC 2.3.1.0
   H+ + Malonyl-acyl-carrierprotein- + 7-methyl-octanoyl-ACP → 9-methyl-3-oxo-decanoyl-ACP + ACP + CO2  (cytosol_0)
   Genes: kb|g.236114.CDS.921 and kb|g.236114.CDS.923

87. 9-methyl-3-oxo-decanoyl-ACP:NADP+ oxidoreductase, EC 1.1.1.0
   9-methyl-3-oxo-decanoyl-ACP + H+ + NADPH ⇌ NADP + 9-methyl-3-hydroxy-decanoyl-ACP  (cytosol_0)
   Genes: kb|g.236114.CDS.394 or kb|g.236114.CDS.867 or kb|g.236114.CDS.583 or kb|g.236114.CDS.575 or kb|g.236114.CDS.268 or kb|g.236114.CDS.31

88. 15-methyl-trans-hexa-dec-2-enoyl-ACP:NAD+ oxidoreductase (A-specific), EC 1.3.1.0
   H+ + NADH + 15-methyl-trans-hexa-dec-2-enoyl-ACP → NAD + 15-methyl-hexa-decanoyl-ACP  (cytosol_0)
   Genes: kb|g.236114.CDS.393

89. Phosphatidylglycerol synthase (n-C14:1), EC 2.7.8.5
   Glycerol-3-phosphate + CDP-1,2-ditetradec-7-enoylglycerol ⇌ Phosphatidylglycerophosphate ditetradec-7-enoyl + CMP  (cytosol_0)
   Genes: kb|g.236114.CDS.337 or kb|g.236114.CDS.880 or kb|g.236114.CDS.202 or kb|g.236114.CDS.502

90. 4-methyl-trans-hex-2-enoyl-ACP:NAD+ oxidoreductase (A-specific), EC 1.3.1.0
   H+ + 4-methyl-trans-hex-2-enoyl-ACP + NADH → NAD + 4-methyl-hexanoyl-ACP  (cytosol_0)
   Genes: kb|g.236114.CDS.393

91. 4-methyl-hexanoyl-ACP:malonyl-[acyl-carrier-protein] C-acyltransferase (decarboxylating), EC 2.3.1.0
   H+ + Malonyl-acyl-carrierprotein- + 4-methyl-hexanoyl-ACP → ACP + CO2 + 6-methyl-3-oxo-octanoyl-ACP  (cytosol_0)
   Genes: kb|g.236114.CDS.921 and kb|g.236114.CDS.923

92. 6-methyl-3-oxo-octanoyl-ACP:NADP+ oxidoreductase, EC 1.1.1.0
   H+ + 6-methyl-3-oxo-octanoyl-ACP + NADPH ⇌ 6-methyl-3-hydroxy-octanoyl-ACP + NADP  (cytosol_0)
   Genes: kb|g.236114.CDS.394 or kb|g.236114.CDS.867 or kb|g.236114.CDS.583 or kb|g.236114.CDS.575 or kb|g.236114.CDS.268 or kb|g.236114.CDS.31

93. Sulfate adenyltransferase, EC 2.7.7.4
   ATP + Sulfate + H2O + GTP ⇌ APS + Phosphate + PPi + GDP  (cytosol_0)
   Genes: kb|g.236114.CDS.927 and kb|g.236114.CDS.928

94. RNA transcription
   → RNA transcription  (cytosol_0)
   Genes: unknown genes and kb|g.236114.CDS.707 and unknown genes and kb|g.236114.CDS.190 and unknown genes and kb|g.236114.CDS.179 and unknown gene and (kb|g.236114.CDS.1012 or kb|g.236114.CDS.20)

95. 1-hexadecanoyl-sn-glycerol 3-phosphate O-acyltransferase (n-C16:0), EC 2.3.1.51
   1-hexadecanoyl-sn-glycerol 3-phosphate + Palmitoyl-ACP → ACP + 1,2-dihexadecanoyl-sn-glycerol 3-phosphate  (cytosol_0)
   Genes: kb|g.236114.CDS.167 or kb|g.236114.CDS.472

96. 12-methyl-trans-tridec-2-enoyl-ACP:NAD+ oxidoreductase (A-specific), EC 1.3.1.0
   H+ + NADH + 12-methyl-trans-tridec-2-enoyl-ACP → 12-methyl-tridecanoyl-ACP + NAD  (cytosol_0)
   Genes: kb|g.236114.CDS.393

97. 12-methyl-tridecanoyl-ACP:malonyl-[acyl-carrier-protein] C-acyltransferase (decarboxylating), EC 2.3.1.0
   H+ + 12-methyl-tridecanoyl-ACP + Malonyl-acyl-carrierprotein- → ACP + CO2 + 14-methyl-3-oxo-pentadecanoyl-ACP  (cytosol_0)
   Genes: kb|g.236114.CDS.921 and kb|g.236114.CDS.923

98. 14-methyl-3-oxo-pentadecanoyl-ACP:NADP+ oxidoreductase, EC 1.1.1.0
   H+ + 14-methyl-3-oxo-pentadecanoyl-ACP + NADPH ⇌ NADP + 14-methyl-3-hydroxy-pentadecanoyl-ACP  (cytosol_0)
   Genes: kb|g.236114.CDS.394 or kb|g.236114.CDS.867 or kb|g.236114.CDS.583 or kb|g.236114.CDS.575 or kb|g.236114.CDS.268 or kb|g.236114.CDS.31

99. citrate hydro-lyase, EC 4.2.1.3
   Citrate ⇌ Isocitrate  (cytosol_0)
   Genes: unknown genes and kb|g.236114.CDS.1023

100. Phosphatidylglycerol synthase (n-C18:0), EC 2.7.8.5
   CDP-1,2-dioctadecanoylglycerol + Glycerol-3-phosphate ⇌ Phosphatidylglycerophosphate dioctadecanoyl + CMP  (cytosol_0)
   Genes: kb|g.236114.CDS.337 or kb|g.236114.CDS.880 or kb|g.236114.CDS.202 or kb|g.236114.CDS.502

101. 9-methyl-trans-dec-2-enoyl-ACP:NAD+ oxidoreductase (A-specific), EC 1.3.1.0
   H+ + NADH + 9-methyl-trans-dec-2-enoyl-ACP → 9-methyl-decanoyl-ACP + NAD  (cytosol_0)
   Genes: kb|g.236114.CDS.393

102. 9-methyl-decanoyl-ACP:malonyl-[acyl-carrier-protein] C-acyltransferase (decarboxylating), EC 2.3.1.0
   9-methyl-decanoyl-ACP + H+ + Malonyl-acyl-carrierprotein- → ACP + CO2 + 11-methyl-3-oxo-dodecanoyl-ACP  (cytosol_0)
   Genes: kb|g.236114.CDS.921 and kb|g.236114.CDS.923

103. 11-methyl-3-oxo-dodecanoyl-ACP:NADP+ oxidoreductase, EC 1.1.1.0
   H+ + 11-methyl-3-oxo-dodecanoyl-ACP + NADPH ⇌ 11-methyl-3-hydroxy-dodecanoyl-ACP + NADP  (cytosol_0)
   Genes: kb|g.236114.CDS.394 or kb|g.236114.CDS.867 or kb|g.236114.CDS.583 or kb|g.236114.CDS.575 or kb|g.236114.CDS.268 or kb|g.236114.CDS.31

104. L-Lactate dehydrogenase (ubiquinone), EC 1.1.2.3
   Ubiquinone-8 + L-Lactate → Ubiquinol-8 + Pyruvate  (cytosol_0)
   Genes: kb|g.236114.CDS.561 or kb|g.236114.CDS.198

105. 2-Acetolactate pyruvate-lyase (carboxylating), EC 2.2.1.6
   ALCTT + TPP ⇌ 2-Hydroxyethyl-ThPP + Pyruvate  (cytosol_0)
   Genes: kb|g.236114.CDS.766 and kb|g.236114.CDS.765

106. (S)-2-Aceto-2-hydroxybutanoate pyruvate-lyase (carboxylating), EC 2.2.1.6
   2-Hydroxyethyl-ThPP + 2-Oxobutyrate ⇌ 2-Aceto-2-hydroxybutanoate + TPP  (cytosol_0)
   Genes: kb|g.236114.CDS.766 and kb|g.236114.CDS.765

107. isohexadecanoyl-CDPdiacylglycerol:sn-glycerol-3-phosphate 3-phosphatidyltransferase, EC 2.7.8.5
   CDP-1,2-diisohexadecanoylglycerol + Glycerol-3-phosphate ⇌ Diisohexadecanoylphosphatidylglycerophosphate + CMP  (cytosol_0)
   Genes: kb|g.236114.CDS.337 or kb|g.236114.CDS.880 or kb|g.236114.CDS.202 or kb|g.236114.CDS.502

108. 4-methyl-trans-pent-2-enoyl-ACP:NAD+ oxidoreductase (A-specific), EC 1.3.1.0
   H+ + NADH + 4-methyl-trans-pent-2-enoyl-ACP → NAD + 4-methyl-pentanoyl-ACP  (cytosol_0)
   Genes: kb|g.236114.CDS.393

109. 4-methyl-pentanoyl-ACP:malonyl-[acyl-carrier-protein] C-acyltransferase (decarboxylating), EC 2.3.1.0
   H+ + Malonyl-acyl-carrierprotein- + 4-methyl-pentanoyl-ACP → 6-methyl-3-oxo-heptanoyl-ACP + ACP + CO2  (cytosol_0)
   Genes: kb|g.236114.CDS.921 and kb|g.236114.CDS.923

110. 6-methyl-3-oxo-heptanoyl-ACP:NADP+ oxidoreductase, EC 1.1.1.0
   6-methyl-3-oxo-heptanoyl-ACP + H+ + NADPH ⇌ NADP + 6-methyl-3-hydroxy-heptanoyl-ACP  (cytosol_0)
   Genes: kb|g.236114.CDS.394 or kb|g.236114.CDS.867 or kb|g.236114.CDS.583 or kb|g.236114.CDS.575 or kb|g.236114.CDS.268 or kb|g.236114.CDS.31

111. 6-methyl-trans-hept-2-enoyl-ACP:NAD+ oxidoreductase (A-specific), EC 1.3.1.0
   H+ + 6-methyl-trans-hept-2-enoyl-ACP + NADH → NAD + 6-methyl-heptanoyl-ACP  (cytosol_0)
   Genes: kb|g.236114.CDS.393

112. 6-methyl-heptanoyl-ACP:malonyl-[acyl-carrier-protein] C-acyltransferase (decarboxylating), EC 2.3.1.0
   H+ + Malonyl-acyl-carrierprotein- + 6-methyl-heptanoyl-ACP → 8-methyl-3-oxo-nonanoyl-ACP + ACP + CO2  (cytosol_0)
   Genes: kb|g.236114.CDS.921 and kb|g.236114.CDS.923

113. 8-methyl-3-oxo-nonanoyl-ACP:NADP+ oxidoreductase, EC 1.1.1.0
   8-methyl-3-oxo-nonanoyl-ACP + H+ + NADPH ⇌ 8-methyl-3-hydroxy-nonanoyl-ACP + NADP  (cytosol_0)
   Genes: kb|g.236114.CDS.394 or kb|g.236114.CDS.867 or kb|g.236114.CDS.583 or kb|g.236114.CDS.575 or kb|g.236114.CDS.268 or kb|g.236114.CDS.31

114. 8-methyl-trans-dec-2-enoyl-ACP:NAD+ oxidoreductase (A-specific), EC 1.3.1.0
   8-methyl-trans-dec-2-enoyl-ACP + H+ + NADH → 8-methyl-decanoyl-ACP + NAD  (cytosol_0)
   Genes: kb|g.236114.CDS.393

115. 8-methyl-decanoyl-ACP:malonyl-[acyl-carrier-protein] C-acyltransferase (decarboxylating), EC 2.3.1.0
   8-methyl-decanoyl-ACP + H+ + Malonyl-acyl-carrierprotein- → ACP + CO2 + 10-methyl-3-oxo-dodecanoyl-ACP  (cytosol_0)
   Genes: kb|g.236114.CDS.921 and kb|g.236114.CDS.923

116. 10-methyl-3-oxo-dodecanoyl-ACP:NADP+ oxidoreductase, EC 1.1.1.0
   H+ + 10-methyl-3-oxo-dodecanoyl-ACP + NADPH ⇌ 10-methyl-3-hydroxy-dodecanoyl-ACP + NADP  (cytosol_0)
   Genes: kb|g.236114.CDS.394 or kb|g.236114.CDS.867 or kb|g.236114.CDS.583 or kb|g.236114.CDS.575 or kb|g.236114.CDS.268 or kb|g.236114.CDS.31

117. Phosphatidylglycerol synthase (n-C12:0), EC 2.7.8.5
   Glycerol-3-phosphate + CDP-1,2-didodecanoylglycerol ⇌ Phosphatidylglycerophosphate didodecanoyl + CMP  (cytosol_0)
   Genes: kb|g.236114.CDS.337 or kb|g.236114.CDS.880 or kb|g.236114.CDS.202 or kb|g.236114.CDS.502

118. isotetradecanoyl-CDPdiacylglycerol:sn-glycerol-3-phosphate 3-phosphatidyltransferase, EC 2.7.8.5
   Glycerol-3-phosphate + CDP-1,2-diisotetradecanoylglycerol ⇌ Diisotetradecanoylphosphatidylglycerophosphate + CMP  (cytosol_0)
   Genes: kb|g.236114.CDS.337 or kb|g.236114.CDS.880 or kb|g.236114.CDS.202 or kb|g.236114.CDS.502

119. MECDPDH
   H+ + 2-C-methyl-D-erythritol2-4-cyclodiphosphate + NADH → H2O + NAD + 1-Hydroxy-2-methyl-2-butenyl 4-diphosphate  (cytosol_0)
   Genes: kb|g.236114.CDS.16

120. guanylate kinase (GMP:dATP), EC 2.7.4.8
   GMP + dATP ⇌ dADP + GDP  (cytosol_0)
   Genes: kb|g.236114.CDS.908

121. palmitoyl-lipoteichoic acid synthesis (n=24), linked, N-acetylglucosamine substituted, EC 2.7.8.-
   Palmitoyllipoteichoic acid (n=24), linked, unsubstituted + 24 UDP-N-acetylglucosamine ⇌ 24 UDP + Palmitoyllipoteichoic acid (n=24), linked, N-acetyl-D-glucosamine  (cytosol_0)
   Genes: kb|g.236114.CDS.640

122. 1-hexadec-7-enoyl-sn-glycerol 3-phosphate O-acyltransferase (n-C16:1), EC 2.3.1.51
   Hexadecenoyl-ACP + 1-hexadec-9-enoyl-sn-glycerol 3-phosphate → ACP + 1,2-dihexadec-9-enoyl-sn-glycerol 3-phosphate  (cytosol_0)
   Genes: kb|g.236114.CDS.167 or kb|g.236114.CDS.472

123. isotetradecanoyl-lipoteichoic acid synthesis (n=24), linked, N-acetylglucosamine substituted, EC 2.7.8.-
   Isotetradecanoyllipoteichoic acid (n=24), linked, unsubstituted + 24 UDP-N-acetylglucosamine ⇌ 24 UDP + Isotetradecanoyllipoteichoic acid (n=24), linked, N-acetyl-D-glucosamine  (cytosol_0)
   Genes: kb|g.236114.CDS.640

124. 1L-myo-Inositol-1-phosphate lyase (isomerizing), EC 5.5.1.4
   Inositol 1-phosphate ⇌ D-glucose-6-phosphate  (cytosol_0)
   Genes: kb|g.236114.CDS.802

125. 5-methyl-trans-hex-2-enoyl-ACP:NAD+ oxidoreductase (A-specific), EC 1.3.1.0
   H+ + NADH + 5-methyl-trans-hex-2-enoyl-ACP → 5-methyl-hexanoyl-ACP + NAD  (cytosol_0)
   Genes: kb|g.236114.CDS.393

126. 5-methyl-hexanoyl-ACP:malonyl-[acyl-carrier-protein] C-acyltransferase (decarboxylating), EC 2.3.1.0
   H+ + 5-methyl-hexanoyl-ACP + Malonyl-acyl-carrierprotein- → ACP + CO2 + 7-methyl-3-oxo-octanoyl-ACP  (cytosol_0)
   Genes: kb|g.236114.CDS.921 and kb|g.236114.CDS.923

127. 7-methyl-3-oxo-octanoyl-ACP:NADP+ oxidoreductase, EC 1.1.1.0
   H+ + 7-methyl-3-oxo-octanoyl-ACP + NADPH ⇌ NADP + 7-methyl-3-hydroxy-octanoyl-ACP  (cytosol_0)
   Genes: kb|g.236114.CDS.394 or kb|g.236114.CDS.867 or kb|g.236114.CDS.583 or kb|g.236114.CDS.575 or kb|g.236114.CDS.268 or kb|g.236114.CDS.31

128. Phosphatidylglycerol synthase (n-C16:1), EC 2.7.8.5
   Glycerol-3-phosphate + CDP-1,2-dihexadec-9-enoylglycerol ⇌ Phosphatidylglycerophosphate dihexadec-9-enoyl + CMP  (cytosol_0)
   Genes: kb|g.236114.CDS.337 or kb|g.236114.CDS.880 or kb|g.236114.CDS.202 or kb|g.236114.CDS.502

129. 1-octadecanoyl-sn-glycerol 3-phosphate O-acyltransferase (n-C18:0), EC 2.3.1.51
   Octadecanoyl-ACP + 1-octadecanoyl-sn-glycerol 3-phosphate → ACP + 1,2-dioctadecanoyl-sn-glycerol 3-phosphate  (cytosol_0)
   Genes: kb|g.236114.CDS.167 or kb|g.236114.CDS.472

130. L-Lactate dehydrogenase (menaquinone), EC 1.1.2.3
   L-Lactate + Menaquinone 8 → Pyruvate + Menaquinol 8  (cytosol_0)
   Genes: kb|g.236114.CDS.561 or kb|g.236114.CDS.198

131. isoheptadecanoyl-lipoteichoic acid synthesis (n=24), linked, N-acetylglucosamine substituted, EC 2.7.8.-
   Isoheptadecanoyllipoteichoic acid (n=24), linked, unsubstituted + 24 UDP-N-acetylglucosamine ⇌ Isoheptadecanoyllipoteichoic acid (n=24), linked, N-acetyl-D-glucosamine + 24 UDP  (cytosol_0)
   Genes: kb|g.236114.CDS.640

132. 11-methyl-trans-dodec-2-enoyl-ACP:NAD+ oxidoreductase (A-specific), EC 1.3.1.0
   H+ + NADH + 11-methyl-trans-dodec-2-enoyl-ACP → NAD + 11-methyl-dodecanoyl-ACP  (cytosol_0)
   Genes: kb|g.236114.CDS.393

133. 11-methyl-dodecanoyl-ACP:malonyl-[acyl-carrier-protein] C-acyltransferase (decarboxylating), EC 2.3.1.0
   H+ + Malonyl-acyl-carrierprotein- + 11-methyl-dodecanoyl-ACP → 13-methyl-3-oxo-tetra-decanoyl-ACP + ACP + CO2  (cytosol_0)
   Genes: kb|g.236114.CDS.921 and kb|g.236114.CDS.923

134. 13-methyl-3-oxo-tetra-decanoyl-ACP:NADP+ oxidoreductase, EC 1.1.1.0
   13-methyl-3-oxo-tetra-decanoyl-ACP + H+ + NADPH ⇌ NADP + 13-methyl-3-hydroxy-tetra-decanoyl-ACP  (cytosol_0)
   Genes: kb|g.236114.CDS.394 or kb|g.236114.CDS.867 or kb|g.236114.CDS.583 or kb|g.236114.CDS.575 or kb|g.236114.CDS.268 or kb|g.236114.CDS.31

135. Undecaprenyl-diphospho-N-acetylmuramoyl-(N-acetylglucosamine)-, EC 6.3.1.2
   ATP + NH3 + Undecaprenyl-diphospho-N-acetylmuramoyl-(N-acetylglucosamine)-L-alanyl-D-glutamyl-L-lysyl-D-alanyl-D-alanine → H+ + Phosphate + Undecaprenyl-diphospho-N-acetylmuramoyl-(N-acetylglucosamine)-L-alanyl-D-glutaminyl-L-lysyl-D-alanyl-D-alanine + ADP  (cytosol_0)
   Genes: kb|g.236114.CDS.475 or kb|g.236114.CDS.443

136. aldehyde dehydrogenase (aminoacetaldehyde, NAD)
   H2O + NAD + Aminoacetaldehyde → 2 H+ + NADH + Glycine  (cytosol_0)
   Genes: kb|g.236114.CDS.238

137. aminopeptidase
   gly-pro-L + H2O → H+ + L-Proline + Glycine  (cytosol_0)
   Genes: kb|g.236114.CDS.411 or kb|g.236114.CDS.8 or kb|g.236114.CDS.612

138. aminopeptidase, EC 3.4.13.18
   H2O + Ala-Leu → L-Leucine + L-Alanine  (cytosol_0)
   Genes: kb|g.236114.CDS.411 or kb|g.236114.CDS.8 or kb|g.236114.CDS.612

139. 8-methyl-trans-non-2-enoyl-ACP:NAD+ oxidoreductase (A-specific), EC 1.3.1.0
   8-methyl-trans-non-2-enoyl-ACP + H+ + NADH → 8-methyl-nonanoyl-ACP + NAD  (cytosol_0)
   Genes: kb|g.236114.CDS.393

140. 8-methyl-nonanoyl-ACP:malonyl-[acyl-carrier-protein] C-acyltransferase (decarboxylating), EC 2.3.1.0
   8-methyl-nonanoyl-ACP + H+ + Malonyl-acyl-carrierprotein- → ACP + 10-methyl-3-oxo-undecanoyl-ACP + CO2  (cytosol_0)
   Genes: kb|g.236114.CDS.921 and kb|g.236114.CDS.923

141. 10-methyl-3-oxo-undecanoyl-ACP:NADP+ oxidoreductase, EC 1.1.1.0
   H+ + 10-methyl-3-oxo-undecanoyl-ACP + NADPH ⇌ NADP + 10-methyl-3-hydroxy-undecanoyl-ACP  (cytosol_0)
   Genes: kb|g.236114.CDS.394 or kb|g.236114.CDS.867 or kb|g.236114.CDS.583 or kb|g.236114.CDS.575 or kb|g.236114.CDS.268 or kb|g.236114.CDS.31

142. 14-methyl-trans-hexa-dec-2-enoyl-ACP:NAD+ oxidoreductase (A-specific), EC 1.3.1.0
   14-methyl-trans-hexa-dec-2-enoyl-ACP + H+ + NADH → 14-methyl-hexa-decanoyl-ACP + NAD  (cytosol_0)
   Genes: kb|g.236114.CDS.393

143. 1-tetradec-7-enoyl-sn-glycerol 3-phosphate O-acyltransferase (n-C14:1), EC 2.3.1.51
   Tetradecenoyl-ACP + 1-tetradec-7-enoyl-sn-glycerol 3-phosphate → ACP + 1,2-ditetradec-7-enoyl-sn-glycerol 3-phosphate  (cytosol_0)
   Genes: kb|g.236114.CDS.167 or kb|g.236114.CDS.472

144. Phosphatidylglycerol synthase (n-C14:0), EC 2.7.8.5
   CDP-1,2-ditetradecanoylglycerol + Glycerol-3-phosphate ⇌ Phosphatidylglycerophosphate ditetradecanoyl + CMP  (cytosol_0)
   Genes: kb|g.236114.CDS.337 or kb|g.236114.CDS.880 or kb|g.236114.CDS.202 or kb|g.236114.CDS.502

145. anteisopentadecanoyl-lipoteichoic acid synthesis (n=24), linked, N-acetylglucosamine substituted, EC 2.7.8.-
   Anteisopentadecanoyllipoteichoic acid (n=24), linked, unsubstituted + 24 UDP-N-acetylglucosamine ⇌ 24 UDP + Anteisopentadecanoyllipoteichoic acid (n=24), linked, N-acetyl-D-glucosamine  (cytosol_0)
   Genes: kb|g.236114.CDS.640

146. Glycolate oxidase
   Menaquinone 8 + Glycolate → Glyoxalate + Menaquinol 8  (cytosol_0)
   Genes: kb|g.236114.CDS.872 and kb|g.236114.CDS.871 and unknown gene

147. 14-methyl-trans-pentadec-2-enoyl-ACP:NAD+ oxidoreductase (A-specific), EC 1.3.1.0
   14-methyl-trans-pentadec-2-enoyl-ACP + H+ + NADH → 14-methyl-pentadecanoyl-ACP + NAD  (cytosol_0)
   Genes: kb|g.236114.CDS.393

148. isopentadecanoyl-CDPdiacylglycerol:sn-glycerol-3-phosphate 3-phosphatidyltransferase, EC 2.7.8.5
   Glycerol-3-phosphate + CDP-1,2-diisopentadecanoylglycerol ⇌ Diisopentadecanoylphosphatidylglycerophosphate + CMP  (cytosol_0)
   Genes: kb|g.236114.CDS.337 or kb|g.236114.CDS.880 or kb|g.236114.CDS.202 or kb|g.236114.CDS.502

149. 1-tetradecanoyl-sn-glycerol 3-phosphate O-acyltransferase (n-C14:0), EC 2.3.1.51
   1-tetradecanoyl-sn-glycerol 3-phosphate + Myristoyl-ACP → 1,2-ditetradecanoyl-sn-glycerol 3-phosphate + ACP  (cytosol_0)
   Genes: kb|g.236114.CDS.167 or kb|g.236114.CDS.472

150. anteisoheptadecanoyl-CDPdiacylglycerol:sn-glycerol-3-phosphate 3-phosphatidyltransferase, EC 2.7.8.5
   CDP-1,2-dianteisoheptadecanoylglycerol + Glycerol-3-phosphate ⇌ Dianteisoheptadecanoylphosphatidylglycerophosphate + CMP  (cytosol_0)
   Genes: kb|g.236114.CDS.337 or kb|g.236114.CDS.880 or kb|g.236114.CDS.202 or kb|g.236114.CDS.502

151. isopentadecanoyl-lipoteichoic acid synthesis (n=24), linked, N-acetylglucosamine substituted, EC 2.7.8.-
   Isopentadecanoyllipoteichoic acid (n=24), linked, unsubstituted + 24 UDP-N-acetylglucosamine ⇌ Isopentadecanoyllipoteichoic acid (n=24), linked, N-acetyl-D-glucosamine + 24 UDP  (cytosol_0)
   Genes: kb|g.236114.CDS.640

152. Ferrocytochrome-c:oxygen oxidoreductase, EC 1.9.3.1
   4 H+ + 4 Cytochrome c2+ + O2 ⇌ 2 H2O + 4 Cytochrome c3+  (cytosol_0)
   Genes: kb|g.236114.CDS.511 or kb|g.236114.CDS.510

153. dihydroorotic acid (menaquinone-8), EC 1.3.3.1
   S-Dihydroorotate + Menaquinone 8 → Orotate + Menaquinol 8  (cytosol_0)
   Genes: kb|g.236114.CDS.904 and kb|g.236114.CDS.905

154. O-Succinylbenzoyl-CoA 1,4-dihydroxy-2-naphthoate-lyase, EC 4.1.3.36
   Succinylbenzoyl-CoA → 1-4-Dihydroxy-2-naphthoate + CoA  (cytosol_0)
   Genes: kb|g.236114.CDS.942

155. (S)-2-methylbutanoyl-CoA:oxygen 2,3-oxidoreductase, EC 1.3.99.2
   2 2-Methylbutyryl-CoA + O2 → 2 H2O + 2 Tiglyl-CoA  (cytosol_0)
   Genes: kb|g.236114.CDS.660

156. rxn04132
   H2O + 5-Hydroxyisourate → CO2 + (R)-Allantoin  (cytosol_0)
   Genes: unknown gene

157. rxn04133
   H2O + 5-Hydroxyisourate → Allantoin + CO2  (cytosol_0)
   Genes: unknown gene

158. EX H
   H+ ⇌ H_b  (extracellular_0)

159. hydrogen peroxide reductase (thioredoxin), EC 1.11.1.-
   trdrd + H2O2 → trdox + 2 H2O  (cytosol_0)
   Genes: kb|g.236114.CDS.702

160. peptide-methionine:thioredoxin-disulfide S-oxidoreductase, EC 1.8.4.12
   trdox + H2O + Peptide-L-methionine ⇌ Peptide-L-methionine (R)-S-oxide + trdrd  (cytosol_0)
   Genes: kb|g.236114.CDS.39

161. Acetyl-CoA:carbon-dioxide ligase (ADP-forming), EC 6.4.1.2
   Carboxybiotin-carboxyl-carrier protein + Acetyl-CoA → Holo-[carboxylase] + Malonyl-CoA  (cytosol_0)
   Genes: kb|g.236114.CDS.144 and kb|g.236114.CDS.144

162. biotin-carboxyl-carrier-protein:carbon-dioxide ligase (ADP-forming), EC 6.3.4.14
   ATP + Holo-[carboxylase] + H2CO3 ⇌ H+ + Phosphate + Carboxybiotin-carboxyl-carrier protein + ADP  (cytosol_0)
   Genes: kb|g.236114.CDS.141 and kb|g.236114.CDS.141 and unknown genes